Pathway: Pentose phosphate pathway - Helicobacter pylori India7
KEGG pathway hpn00030
Organism: Helicobacter pylori India7 (Prokaryotes > Bacteria > Campylobacterota > Helicobacter)
Derived from the reference map by orthology, which does not show that the pathway is active here.
Class: Metabolism > Carbohydrate metabolism

## Pentose phosphate pathway, non-oxidative phase, fructose-6P => ribose-5P (module M00007, complete in this genome)
1. D-Fructose 6-phosphate + D-Glyceraldehyde 3-phosphate <=> D-Erythrose 4-phosphate + D-Xylulose 5-phosphate (R01067, EC 2.2.1.1). Catalysed by transketolase: HPIN_01650.
2. D-Erythrose 4-phosphate + D-Fructose 6-phosphate <=> Sedoheptulose 7-phosphate + D-Glyceraldehyde 3-phosphate. Sedoheptulose 7-phosphate + D-Glyceraldehyde 3-phosphate <=> D-Erythrose 4-phosphate + D-Fructose 6-phosphate (R08575, EC 2.2.1.2). Catalysed by transaldolase: HPIN_07635.
3. Sedoheptulose 7-phosphate + D-Glyceraldehyde 3-phosphate <=> D-Ribose 5-phosphate + D-Xylulose 5-phosphate (R01641, EC 2.2.1.1). Catalysed by transketolase: HPIN_01650.
4. D-Xylulose 5-phosphate <=> D-Ribulose 5-phosphate. D-Ribulose 5-phosphate <=> D-Xylulose 5-phosphate (R01529, EC 5.1.3.1). Catalysed by ribulose-phosphate 3-epimerase: HPIN_07360.
5. D-Ribulose 5-phosphate <=> D-Ribose 5-phosphate. D-Ribose 5-phosphate <=> D-Ribulose 5-phosphate (R01056, EC 5.3.1.6). Catalysed by ribose 5-phosphate isomerase B: HPIN_04005.

## Entner-Doudoroff pathway, glucose-6P => glyceraldehyde-3P + pyruvate (module M00008, complete in this genome)
1. beta-D-Glucose 6-phosphate => D-Glucono-1,5-lactone 6-phosphate. beta-D-Glucose 6-phosphate + NADP+ <=> D-Glucono-1,5-lactone 6-phosphate + NADPH + H+ (R02736, EC 1.1.1.363, 1.1.1.49). Catalysed by glucose-6-phosphate 1-dehydrogenase: HPIN_05430.
2. D-Glucono-1,5-lactone 6-phosphate => 6-Phospho-D-gluconate. D-Glucono-1,5-lactone 6-phosphate + H2O <=> 6-Phospho-D-gluconate (R02035, EC 3.1.1.31). Catalysed by 6-phosphogluconolactonase: HPIN_05435.
3. 6-Phospho-D-gluconate => 2-Dehydro-3-deoxy-6-phospho-D-gluconate. 6-Phospho-D-gluconate <=> 2-Dehydro-3-deoxy-6-phospho-D-gluconate + H2O (R02036, EC 4.2.1.12). Catalysed by phosphogluconate dehydratase: HPIN_05425.
4. 2-Dehydro-3-deoxy-6-phospho-D-gluconate <=> D-Glyceraldehyde 3-phosphate + Pyruvate (R05605, EC 4.1.2.14). Catalysed by 2-dehydro-3-deoxyphosphogluconate aldolase / (4S)-4-hydroxy-2-oxoglutarate aldolase: HPIN_05420.

## Pentose phosphate pathway (Pentose phosphate cycle) (module M00004, partly present)
1. beta-D-Glucose 6-phosphate => D-Glucono-1,5-lactone 6-phosphate. Reaction R02736 (HPIN_05430), as in step 1 of module M00008. Alternatively: beta-D-Glucose 6-phosphate + NAD+ <=> D-Glucono-1,5-lactone 6-phosphate + NADH + H+ (R10907, EC 1.1.1.363). Catalysed by glucose-6-phosphate 1-dehydrogenase: HPIN_05430.
2. D-Glucono-1,5-lactone 6-phosphate => 6-Phospho-D-gluconate. Reaction R02035 (HPIN_05435), as in step 2 of module M00008.
3. 6-Phospho-D-gluconate => D-Ribulose 5-phosphate. Reaction R01528 or R10221. No gene is listed for this step.
4. D-Ribulose 5-phosphate <=> D-Xylulose 5-phosphate. Reaction R01529 (HPIN_07360), as in step 4 of module M00007.
5. From the product of step 3: D-Ribulose 5-phosphate <=> D-Ribose 5-phosphate. Reaction R01056 (HPIN_04005), as in step 5 of module M00007.
6. D-Ribose 5-phosphate + D-Xylulose 5-phosphate <=> Sedoheptulose 7-phosphate + D-Glyceraldehyde 3-phosphate. Reaction R01641 (HPIN_01650), as in step 3 of module M00007.
7. Sedoheptulose 7-phosphate + D-Glyceraldehyde 3-phosphate <=> D-Erythrose 4-phosphate + D-Fructose 6-phosphate. Reaction R08575 (HPIN_07635), as in step 2 of module M00007.
8. D-Erythrose 4-phosphate + D-Xylulose 5-phosphate <=> D-Fructose 6-phosphate + D-Glyceraldehyde 3-phosphate. Reaction R01067 (HPIN_01650), as in step 1 of module M00007.
9. D-Fructose 6-phosphate <=> alpha-D-Glucose 6-phosphate. alpha-D-Glucose 6-phosphate <=> D-Fructose 6-phosphate (R13199, EC 5.3.1.9). Catalysed by glucose-6-phosphate isomerase: pgi (HPIN_05800).
10. alpha-D-Glucose 6-phosphate <=> beta-D-Glucose 6-phosphate (R02739, EC 5.3.1.9). Catalysed by glucose-6-phosphate isomerase: pgi.

## Further reactions
D-Fructose 1,6-bisphosphate <=> D-Glyceraldehyde 3-phosphate. D-Fructose 1,6-bisphosphate <=> Glycerone phosphate + D-Glyceraldehyde 3-phosphate (R01068, EC 4.1.2.13). Catalysed by fructose-bisphosphate aldolase, class II: HPIN_00855.
D-Ribose 5-phosphate <=> 5-Phospho-alpha-D-ribose 1-diphosphate. ATP + D-Ribose 5-phosphate <=> AMP + 5-Phospho-alpha-D-ribose 1-diphosphate (R01049, EC 2.7.6.1). Catalysed by ribose-phosphate pyrophosphokinase: HPIN_02925.
D-Fructose 1,6-bisphosphate => D-Fructose 6-phosphate. D-Fructose 1,6-bisphosphate + H2O <=> D-Fructose 6-phosphate + Orthophosphate (R00762, EC 3.1.3.11). Catalysed by fructose-1,6-bisphosphatase I: HPIN_07355.
alpha-D-Glucose 6-phosphate <=> beta-D-Fructose 6-phosphate (R02740, EC 5.3.1.9). Catalysed by glucose-6-phosphate isomerase: pgi.
alpha-D-Ribose 1-phosphate <=> D-Ribose 5-phosphate (R01057, EC 5.4.2.2, 5.4.2.7). Catalysed by phosphopentomutase: HPIN_05880; phosphomannomutase / phosphoglucomutase: HPIN_06730.
2-Deoxy-D-ribose 1-phosphate <=> 2-Deoxy-D-ribose 5-phosphate (R02749, EC 5.4.2.7). Catalysed by phosphopentomutase: HPIN_05880.

## Modules complete in this genome
PRPP biosynthesis, ribose-5P => PRPP (M00005)
Pentose phosphate pathway, non-oxidative phase, fructose-6P => ribose-5P (M00007)
Entner-Doudoroff pathway, glucose-6P => glyceraldehyde-3P + pyruvate (M00008)
